One subsystem of AGORA2 Bacillus mycoides AH603, a genome-scale metabolic model of Bacillus mycoides AH603, version 2.01: 23 reactions and 46 genes.

reaction | equation | compartment | EC | gene rule | PMID
aldehyde dehydrogenase (aminoacetaldehyde, nad[c]) | Aminoacetaldehyde + H2O + NAD+ ⇌ Glycine + 2 H+ + NADH | cytosol | 1.2.1.3 | WP_002065227.1 or BCERE0026_RS15825 or BCERE0026_RS05840 or WP_002064341.1 | -
(R)-Acetoin racemase | (R)-Acetoin ⇌ (S)-Acetoin | cytosol | - | BCERE0026_RS17410 or WP_002014505.1 | -
2-Oxogluterate synthase | CO2 + NADH + Succinyl-CoA → 2-Oxoglutarate + CoA + NAD+ | cytosol | 1.2.4.2, 1.8.1.4, 2.3.1.61 | BCERE0026_RS05750 or BCERE0026_RS05745 | -
alcohol dehydrogenase (glycerol) | D-Glyceraldehyde + H+ + NADH ⇌ Glycerol + NAD+ | cytosol | 1.1.1.1 | WP_033706484.1 or BCERE0026_RS20595 or BCERE0026_RS10275 or WP_016094732.1 or WP_033707615.1 or WP_033707066.1 or BCERE0026_RS12180 or WP_002065668.1 | -
alcohol dehydrogenase (butanol) | butanol + NAD+ ⇌ Butanal + H+ + NADH | cytosol | 1.1.1.- | (WP_002014688.1 or BCERE0026_RS16895) and unknown gene | -
S lactate acetaldehyde lyase formate forming | L-lactate → Acetaldehyde + Formate | cytosol | - | BCERE0026_RS08560 | -
acetaldehyde dehydrogenase (acetylating) | Acetaldehyde + CoA + NAD+ ⇌ Acetyl-CoA + H+ + NADH | cytosol | 1.2.1.10 | BCERE0026_RS20595 | -
Acetyl-CoA:carbon-dioxide ligase (ADP-forming) | Acetyl-CoA + Carboxybiotin-carboxyl-carrier protein → Holocarboxylase (biotin covalent bound to Lys residue of apoC) + Malonyl-CoA | cytosol | 6.4.1.2 | BCERE0026_RS21575 and BCERE0026_RS21570 | -
phosphotransacetylase | Acetyl-CoA + phosphate ⇌ Acetyl phosphate + CoA | cytosol | 2.3.1.8 | BCERE0026_RS24815 or WP_002016367.1 | -
acetate kinase | Acetate + ATP ⇌ Acetyl phosphate + ADP | cytosol | 2.7.2.1 | WP_002015546.1 or BCERE0026_RS21845 | -
L-Lactate dehydrogenase, irreversible | 2 Ferricytochrome c + L-lactate → 2 Ferrocytochrome C + 2 H+ + Pyruvate | cytosol | - | WP_016096596.1 or WP_002112560.1 or BCERE0026_RS08735 or BCERE0026_RS23440 or BCERE0026_RS22970 or WP_002064875.1 | -
2-aceto-2-hydroxybutanoate synthase | 2-Oxobutanoate + H+ + Pyruvate → (S)-2-Aceto-2-hydroxybutanoate + CO2 | cytosol | 2.2.1.6 | WP_002064436.1 or WP_002166310.1 | -
D-Lactate Dehydrogenase | D-lactate + NAD+ ⇌ H+ + NADH + Pyruvate | cytosol | 1.1.1.28 | - | -
pyruvate formate lyase | CoA + Pyruvate → Acetyl-CoA + Formate | cytosol | 2.3.1.54 | BCERE0026_RS02215 or BCERE0026_RS02220 | -
pyruvate oxidase | H2O + Pyruvate + Ubiquinone-8 → Acetate + CO2 + Ubiquinol-8 | cytosol | 1.2.2.2 | BCERE0026_RS10800 | -
pyruvate decarboxylase | H+ + Pyruvate → Acetaldehyde + CO2 | cytosol | 4.1.1.1 | BCERE0026_RS12430 or BCERE0026_RS12430 | -
pyruvate oxidase | H+ + O2 + phosphate + Pyruvate → Acetyl phosphate + CO2 + Hydrogen peroxide | cytosol | 1.2.3.3 | WP_002065316.1 | -
L-Lactate dehydrogenase (ubiquinone) | L-lactate + Ubiquinone-8 → Pyruvate + Ubiquinol-8 | cytosol | 1.1.2.3 | WP_002112560.1 or WP_016096596.1 or BCERE0026_RS22970 or BCERE0026_RS23440 or BCERE0026_RS08735 or WP_002064875.1 | -
L-Lactate dehydrogenase (menaquinone) | L-lactate + Menaquinone 8 → Menaquinol 8 + Pyruvate | cytosol | 1.1.2.3 | BCERE0026_RS08735 or BCERE0026_RS23440 or BCERE0026_RS22970 or WP_002112560.1 or WP_016096596.1 or WP_002064875.1 | -
Malic Enzyme (NADP) | L-malate + NADP+ → CO2 + NADPH + Pyruvate | cytosol | 1.1.1.40 | BCERE0026_RS02620 or BCERE0026_RS21560 | -
Methylglyoxal Synthase | Dihydroxyacetone phosphate → methylglyoxal + phosphate | cytosol | 4.2.3.3 | BCERE0026_RS07080 or WP_000684753.1 | -
Lactoylglutathione Lyase | Reduced glutathione + methylglyoxal → (R)-S-lactoylglutathionate(1-) | cytosol | 4.4.1.5 | BCERE0026_RS03820 or BCERE0026_RS14795 or BCERE0026_RS24420 | -
Hydroxyacylglutathione Hydrolase | H2O + (R)-S-lactoylglutathionate(1-) → Reduced glutathione + H+ + D-lactate | cytosol | 3.1.2.6 | BCERE0026_RS19000 | -

Genes: WP_002065227.1, BCERE0026_RS15825, BCERE0026_RS05840, WP_002064341.1, BCERE0026_RS20595, BCERE0026_RS21575, BCERE0026_RS21570, WP_002064436.1, WP_002166310.1, WP_002015546.1, BCERE0026_RS21845, BCERE0026_RS17410, WP_002014505.1, BCERE0026_RS05750, BCERE0026_RS05745, WP_033706484.1, BCERE0026_RS10275, WP_016094732.1, WP_033707615.1, WP_033707066.1, BCERE0026_RS12180, WP_002065668.1, WP_002014688.1, BCERE0026_RS16895, BCERE0026_RS19000, BCERE0026_RS08560, BCERE0026_RS03820, BCERE0026_RS14795, BCERE0026_RS24420, WP_016096596.1, WP_002112560.1, BCERE0026_RS08735, BCERE0026_RS23440, BCERE0026_RS22970, WP_002064875.1, BCERE0026_RS02620, BCERE0026_RS21560, BCERE0026_RS07080, WP_000684753.1, BCERE0026_RS02215, BCERE0026_RS02220, BCERE0026_RS10800, BCERE0026_RS24815, WP_002016367.1, BCERE0026_RS12430, WP_002065316.1

Subsystem: Pyruvate metabolism